# Nucleotide metabolism - Psychrobacter raelei
KEGG pathway prae01232
Organism: Psychrobacter raelei (Prokaryotes > Bacteria > other Gammaproteobacteria > Psychrobacter)
Derived from the reference map by orthology, which does not show that the pathway is active here.
Only part of this genome's gene assignments is listed here.
Class: Pathway map

Deoxyribonucleotide biosynthesis, ADP/GDP/CDP/UDP => dATP/dGTP/dCTP/dUTP (module M00053, complete in this genome):
Step 1: ADP => dADP. dADP + Thioredoxin disulfide + H2O <=> Thioredoxin + ADP (R02017, EC 1.17.4.1). Catalysed by ribonucleoside-diphosphate reductase alpha chain: nrdA (MN210_10440); ribonucleoside-diphosphate reductase beta chain: nrdB (MN210_10455).
Step 2: dADP <=> dATP. ATP + dADP <=> ADP + dATP (R01137, EC 2.7.4.6). Catalysed by nucleoside-diphosphate kinase: ndk (MN210_13140).
Step 3: New starting compound: GDP => dGDP. dGDP + Thioredoxin disulfide + H2O <=> GDP + Thioredoxin (R02019, EC 1.17.4.1). Catalysed by ribonucleoside-diphosphate reductase alpha chain: nrdA; ribonucleoside-diphosphate reductase beta chain: nrdB.
Step 4: dGDP <=> dGTP. ATP + dGDP <=> ADP + dGTP (R01857, EC 2.7.4.6). Catalysed by nucleoside-diphosphate kinase: ndk.
Step 5: New starting compound: CDP => dCDP. dCDP + Thioredoxin disulfide + H2O <=> Thioredoxin + CDP (R02024, EC 1.17.4.1). Catalysed by ribonucleoside-diphosphate reductase alpha chain: nrdA; ribonucleoside-diphosphate reductase beta chain: nrdB.
Step 6: dCDP <=> dCTP. ATP + dCDP <=> ADP + dCTP (R02326, EC 2.7.4.6). Catalysed by nucleoside-diphosphate kinase: ndk.
Step 7: New starting compound: UDP <=> dUDP. dUDP + Thioredoxin disulfide + H2O <=> Thioredoxin + UDP (R02018, EC 1.17.4.1). Catalysed by ribonucleoside-diphosphate reductase alpha chain: nrdA; ribonucleoside-diphosphate reductase beta chain: nrdB.
Step 8: dUDP <=> dUTP. ATP + dUDP <=> ADP + dUTP (R02331, EC 2.7.4.6). Catalysed by nucleoside-diphosphate kinase: ndk.

Guanine ribonucleotide biosynthesis, IMP => GDP,GTP (module M00050, complete in this genome):
Step 1: IMP => Xanthosine 5'-phosphate. IMP + NAD+ + H2O <=> Xanthosine 5'-phosphate + NADH + H+ (R01130, EC 1.1.1.205). Catalysed by IMP dehydrogenase: guaB (MN210_08760).
Step 2: Xanthosine 5'-phosphate => GMP. ATP + Xanthosine 5'-phosphate + Ammonia <=> AMP + Diphosphate + GMP (R01230, EC 6.3.5.2). Catalysed by GMP synthase (glutamine-hydrolysing): guaA (MN210_00095). Alternatively: ATP + Xanthosine 5'-phosphate + L-Glutamine + H2O <=> AMP + Diphosphate + GMP + L-Glutamate (R01231, EC 6.3.5.2). Catalysed by GMP synthase (glutamine-hydrolysing): guaA.
Step 3: GMP <=> GDP. ATP + GMP <=> ADP + GDP (R00332, EC 2.7.4.8). Catalysed by guanylate kinase: gmk (MN210_03935).
Step 4: GDP <=> GTP. ATP + GDP <=> ADP + GTP (R00330, EC 2.7.4.6). Catalysed by nucleoside-diphosphate kinase: ndk.

Pyrimidine deoxyribonucleotide biosynthesis, UDP => dTTP (module M00938, complete in this genome):
Step 1: UDP <=> dUDP. Reaction R02018 (nrdA, nrdB), as in step 7 of module M00053.
Step 2: dUDP <=> dUTP. Reaction R02331 (ndk), as in step 8 of module M00053.
Step 3: dUTP => dUMP. dUTP + H2O <=> dUMP + Diphosphate (R02100, EC 3.6.1.23). Catalysed by dUTP diphosphatase: dut (MN210_12495).
Step 4: dUMP => dTMP. Reaction R02101 or R06613.
Step 5: dTMP => dTDP. ATP + dTMP <=> ADP + dTDP (R02094, EC 2.7.4.9). Catalysed by dTMP kinase: tmk (MN210_00840).
Step 6: dTDP <=> dTTP. ATP + dTDP <=> ADP + dTTP (R02093, EC 2.7.4.6). Catalysed by nucleoside-diphosphate kinase: ndk.

Adenine ribonucleotide biosynthesis, IMP => ADP,ATP (module M00049, complete in this genome):
Step 1: IMP => N6-(1,2-Dicarboxyethyl)-AMP. Reaction R01135.
Step 2: N6-(1,2-Dicarboxyethyl)-AMP => AMP. N6-(1,2-Dicarboxyethyl)-AMP <=> Fumarate + AMP (R01083, EC 4.3.2.2). Catalysed by adenylosuccinate lyase: purB (MN210_06480).
Step 3: AMP <=> ADP. ATP + AMP <=> 2 ADP (R00127, EC 2.7.4.3). Catalysed by adenylate kinase: adk (MN210_05555).
Step 4: ADP <=> ATP. ATP + NDP <=> ADP + Nucleoside triphosphate (R00331, EC 2.7.4.6). Catalysed by nucleoside-diphosphate kinase: ndk.

Pyrimidine ribonucleotide biosynthesis, UMP => UDP/UTP,CDP/CTP (module M00052, partly present):
Step 1: UMP <=> UDP. ATP + UMP <=> ADP + UDP (R00158, EC 2.7.4.22). Catalysed by uridylate kinase: pyrH (MN210_12185).
Step 2: UDP <=> UTP. ATP + UDP <=> ADP + UTP (R00156, EC 2.7.4.6). Catalysed by nucleoside-diphosphate kinase: ndk.
Step 3: UTP => CTP. Reaction R00571 or R00573.
Step 4: CTP <=> CDP. ATP + CDP <=> ADP + CTP (R00570, EC 2.7.4.6). Catalysed by nucleoside-diphosphate kinase: ndk.

Further reactions:
  Adenine <=> AMP. AMP + Diphosphate <=> Adenine + 5-Phospho-alpha-D-ribose 1-diphosphate (R00190, EC 2.4.2.7). Catalysed by adenine phosphoribosyltransferase: MN210_08710.
  dGMP <=> dGDP. ATP + dGMP <=> ADP + dGDP (R02090, EC 2.7.4.8). Catalysed by guanylate kinase: gmk.
  Uracil => UMP. UMP + Diphosphate <=> Uracil + 5-Phospho-alpha-D-ribose 1-diphosphate (R00966, EC 2.4.2.9). Catalysed by uracil phosphoribosyltransferase: upp (MN210_15585).
  CMP <=> CDP. ATP + CMP <=> ADP + CDP (R00512, EC 2.7.4.25). Catalysed by CMP/dCMP kinase: cmk (MN210_10520).
  dUMP => dUDP. ATP + dUMP <=> ADP + dUDP (R02098, EC 2.7.4.9). Catalysed by dTMP kinase: tmk.
  dCMP <=> dCDP. ATP + dCMP <=> ADP + dCDP (R01665, EC 2.7.4.25). Catalysed by CMP/dCMP kinase: cmk.
  dCTP => dUTP. dCTP + H2O <=> dUTP + Ammonia (R02325, EC 3.5.4.13). Catalysed by dCTP deaminase: dcd (MN210_11525).
  dTTP => dTMP. dTTP + H2O <=> dTMP + Diphosphate (R11323, EC 3.6.1.9). Catalysed by nucleoside triphosphate diphosphatase: mazG (MN210_01850).
  ATP => AMP. ATP + H2O <=> AMP + Diphosphate (R00087, EC 3.6.1.9). Catalysed by nucleoside triphosphate diphosphatase: mazG.
  GTP => GMP. GTP + H2O <=> GMP + Diphosphate (R00426, EC 3.6.1.9). Catalysed by nucleoside triphosphate diphosphatase: mazG.
  UTP => UMP. UTP + H2O <=> UMP + Diphosphate (R00662, EC 3.6.1.9). Catalysed by nucleoside triphosphate diphosphatase: mazG.
  CTP => CMP. CTP + H2O <=> CMP + Diphosphate (R00515, EC 3.6.1.9). Catalysed by nucleoside triphosphate diphosphatase: mazG.
  XTP => Xanthosine 5'-phosphate. XTP + H2O <=> Xanthosine 5'-phosphate + Diphosphate (R02720, EC 3.6.1.66). Catalysed by XTP/dITP diphosphohydrolase: rdgB (MN210_02060).
  dIDP <=> dITP. ATP + dIDP <=> ADP + dITP (R03530, EC 2.7.4.6). Catalysed by nucleoside-diphosphate kinase: ndk.
  dITP => 2'-Deoxyinosine 5'-phosphate. dITP + H2O <=> 2'-Deoxyinosine 5'-phosphate + Diphosphate (R03531, EC 3.6.1.66). Catalysed by XTP/dITP diphosphohydrolase: rdgB.
  IDP <=> ITP. ATP + IDP <=> ADP + ITP (R00722, EC 2.7.4.6). Catalysed by nucleoside-diphosphate kinase: ndk.
  dAMP <=> dADP. ATP + dAMP <=> ADP + dADP (R01547, EC 2.7.4.3). Catalysed by adenylate kinase: adk.

Modules complete in this genome:
  Adenine ribonucleotide biosynthesis, IMP => ADP,ATP (M00049)
  Guanine ribonucleotide biosynthesis, IMP => GDP,GTP (M00050)
  Deoxyribonucleotide biosynthesis, ADP/GDP/CDP/UDP => dATP/dGTP/dCTP/dUTP (M00053)
  Pyrimidine deoxyribonucleotide biosynthesis, UDP => dTTP (M00938)
